Vitamins and Cofactor Biosynthesis in an organism or community that the file does not name
Subsystem of L_lactis_fbc (behzadk/ParaGEM), a genome-scale metabolic model of an organism or community that the file does not name. It holds 4 reactions and 3 genes.
The model file names no subsystems; reactions are grouped by the subsystem or pathway that their identifiers have in BiGG, VMH, KEGG or MetaCyc, so a group may be only a fragment of its pathway.

reaction | equation | compartment | EC | gene rule | PMID
Hydroxymethylpyrimidine kinase (CTP) | 4-Amino-5-hydroxymethyl-2-methylpyrimidine + CTP -> 4-Amino-2-methyl-5-phosphomethylpyrimidine + CDP + H+ | cytosol | - | AAK05361_1 | -
Hydroxymethylpyrimidine kinase (UTP) | 4-Amino-5-hydroxymethyl-2-methylpyrimidine + UTP -> 4-Amino-2-methyl-5-phosphomethylpyrimidine + H+ + UDP | cytosol | - | AAK05361_1 | -
Hydroxymethylpyrimidine kinase (GTP) | 4-Amino-5-hydroxymethyl-2-methylpyrimidine + GTP -> 4-Amino-2-methyl-5-phosphomethylpyrimidine + GDP + H+ | cytosol | - | AAK05361_1 | -
Phosphopantothenate-cysteine ligase | D-4'-Phosphopantothenate + CTP + L-Cysteine -> N-((R)-4-Phosphopantothenoyl)-L-cysteine + CDP + H+ + Phosphate | cytosol | 6.3.2.5 | AAK04670_1 or AAK04671_1 | -